Gut microbiome atlas model msp_1156: Primary bile acid biosynthesis
Organism: Solobacterium moorei (metagenomic species pangenome msp_1156)
4 reactions.
The model file names no subsystems; reactions are grouped by the subsystem or pathway that their identifiers have in BiGG, VMH, KEGG or MetaCyc, so a group may be only a fragment of its pathway.

reaction | equation | compartment | EC | gene rule | PMID
rxn02015: Taurocholate amidohydrolase | H2O + Taurocholate <-> Taurine + Cholate | cytosol | 3.5.1.24 | - | -
rxn02796: chenodeoxycholoyltaurine amidohydrolase | H2O + Taurochenodeoxycholate <-> Taurine + Chenodiol | cytosol | 3.5.1.24, 3.5.1.74 | - | -
rxn02795: Glycochenodeoxycholate amidohydrolase | H2O + Glycochenodeoxycholate <-> Glycine + Chenodiol | cytosol | 3.5.1.24 | - | -
rxn04068: Glycocholate amidohydrolase | H2O + Glycocholate <-> Glycine + Cholate | cytosol | 3.5.1.24 | - | -